One subsystem of E_limosum (behzadk/ParaGEM), a genome-scale metabolic model of an organism or community that the file does not name: 3 reactions and 2 genes.
The model file names no subsystems; reactions are grouped by the subsystem or pathway that their identifiers have in BiGG, VMH, KEGG or MetaCyc, so a group may be only a fragment of its pathway.

1. Glycerate kinase, EC 2.7.1.31
   ATP + (R)-Glycerate => 3-Phospho-D-glycerate + ADP + H+  (cytosol)
   Genes: DSM20543_04128

2. Glycolate dehydrogenase (NAD), EC 1.1.1.79
   Glyoxylate + H+ + NADH => Glycolate + NAD+  (cytosol)
   Genes: DSM20543_02955

3. Glycolate dehydrogenase (NADP), EC 1.1.1.79
   Glyoxylate + H+ + NADPH => Glycolate + NADP+  (cytosol)
   Genes: DSM20543_02955

Subsystem: Glyoxylate Metabolism